Glycolysis / Gluconeogenesis in Acinetobacter nectaris
Subsystem of 1219382.0 (lanl/friendlyNets), a genome-scale metabolic model of Acinetobacter nectaris. It holds 16 reactions and 18 genes.
The model file names no subsystems; reactions are grouped by the subsystem or pathway that their identifiers have in BiGG, VMH, KEGG or MetaCyc, so a group may be only a fragment of its pathway.

1. D-Glyceraldehyde-3-phosphate:NAD+ oxidoreductase(phosphorylating), EC 1.2.1.12, 1.2.1.59
   NAD + Phosphate + Glyceraldehyde3-phosphate <=> 1,3-Bisphospho-D-glycerate + NADH + H+  (cytosol)
   Genes: MCF9046994.1 or MCF9046895.1

2. ATP:3-phospho-D-glycerate 1-phosphotransferase, EC 2.7.2.3
   3-Phosphoglycerate + ATP <=> ADP + 1,3-Bisphospho-D-glycerate  (cytosol)
   Genes: MCF9046056.1

3. GTP:oxaloacetate carboxy-lyase (adding GTP;phosphoenolpyruvate-forming), EC 4.1.1.32
   Oxaloacetate + GTP => CO2 + GDP + Phosphoenolpyruvate  (cytosol)
   Genes: MCF9045792.1

4. 2-phospho-D-glycerate hydro-lyase (phosphoenolpyruvate-forming), EC 4.2.1.11
   2-Phospho-D-glycerate <=> H2O + Phosphoenolpyruvate  (cytosol)
   Genes: MCF9045840.1

5. beta-D-Glucose 6-phosphate ketol-isomerase, EC 5.3.1.9
   beta-D-Glucose 6-phosphate <=> D-fructose-6-phosphate  (cytosol)
   Genes: MCF9046695.1

6. (S)-Lactate:NAD+ oxidoreductase, EC 1.1.1.27
   NAD + L-Lactate <=> NADH + Pyruvate + H+  (cytosol)
   Genes: MCF9046941.1

7. pyruvate:thiamin diphosphate acetaldehydetransferase (decarboxylating), EC 1.2.4.1, 2.2.1.6, 4.1.1.1
   Pyruvate + TPP + H+ => CO2 + 2-Hydroxyethyl-ThPP  (cytosol)
   Genes: (MCF9046807.1 and MCF9046808.1) or MCF9046159.1 or MCF9045693.1

8. 2-(alpha-Hydroxyethyl)thiamine diphosphate:lipoamide, EC 1.2.4.1
   Lipoamide + 2-Hydroxyethyl-ThPP <=> TPP + S-Acetyldihydrolipoamide  (cytosol)
   Genes: MCF9046159.1

9. rxn00544, EC 4.1.1.1
   Acetaldehyde + TPP <=> 2-Hydroxyethyl-ThPP  (cytosol)
   Genes: MCF9045693.1

10. acetyl-CoA:enzyme N6-(dihydrolipoyl)lysine S-acetyltransferase, EC 2.3.1.12
   Acetyl-CoA + Dihydrolipoamide <=> CoA + S-Acetyldihydrolipoamide  (cytosol)
   Genes: MCF9046160.1

11. D-glyceraldehyde-3-phosphate aldose-ketose-isomerase, EC 5.3.1.1
   Glyceraldehyde3-phosphate <=> Glycerone-phosphate  (cytosol)
   Genes: MCF9047551.1

12. 2-Phospho-D-glycerate 2,3-phosphomutase, EC 5.4.2.1, 5.4.2.11, 5.4.2.12
   2-Phospho-D-glycerate <=> 3-Phosphoglycerate  (cytosol)
   Genes: MCF9045755.1

13. Ethanol:NAD+ oxidoreductase, EC 1.1.1.1, 1.1.1.71
   Ethanol + NAD <=> NADH + H+ + Acetaldehyde  (cytosol)
   Genes: MCF9046362.1 or MCF9047315.1

14. Acetaldehyde:NAD+ oxidoreductase, EC 1.2.1.3, 1.2.1.5
   H2O + NAD + Acetaldehyde => NADH + Acetate + 2 H+  (cytosol)
   Genes: MCF9045295.1

15. D-glucose 1-epimerase, EC 5.1.3.3
   D-Glucose <=> beta-D-Glucose  (cytosol)
   Genes: MCF9046680.1

16. alpha-D-Glucose 1-phosphate 1,6-phosphomutase, EC 5.4.2.2, 5.4.2.5
   Glucose-1-phosphate => D-glucose-6-phosphate  (cytosol)